One subsystem of EMBL GEMs Mycobacterium vanbaalenii PYR 1, a genome-scale metabolic model of Mycobacterium vanbaalenii PYR 1: 3 reactions and 1 gene.
The model file names no subsystems; reactions are grouped by the subsystem or pathway that their identifiers have in BiGG, VMH, KEGG or MetaCyc, so a group may be only a fragment of its pathway.

1. FMN reductase  NADPH dependent
   FMN + H+ + Nicotinamide adenine dinucleotide phosphate - reduced → Nicotinamide adenine dinucleotide phosphate + Flavin mononucleotide reduced  (cytosol)

2. Menauinol oxidase  72 protons
   4 H+ [cytosol] + 0.5 O2 [cytosol] + Menaquinol 7 [cytosol] → H2O [cytosol] + 4 H+ [extracellular space] + Menaquinone 7 [cytosol]

3. NADH dehydrogenase  Menaquinone 7  no proton
   H+ + Nicotinamide adenine dinucleotide - reduced + Menaquinone 7 → Nicotinamide adenine dinucleotide + Menaquinol 7  (cytosol)
   Genes: WP_011782488.1

Subsystem: Membrane bioenergetics